699186.6 (emmamglass/Bacterial_Pathogens_GENRE_Database): Aminoacyl-tRNA biosynthesis
Organism: Enterococcus faecalis R712
21 reactions and 36 genes.
The model file names no subsystems; reactions are grouped by the subsystem or pathway that their identifiers have in BiGG, VMH, KEGG or MetaCyc, so a group may be only a fragment of its pathway.
Gene identifiers with a prefix, such as efd:EFD32_2237, appear to be sequence matches in KEGG and can belong to other species.

1. L-Tryptophan -tRNA(Trp) ligase (AMP-forming) (rxn30443_c), EC 6.1.1.2
   L-Tryptophan + tRNA(Trp) + ATP ⇌ AMP + L-Tryptophanyl-tRNA(Trp) + PPi + H+  (cytosol)
   Genes: efd:EFD32_2237 or efi:OG1RF_11768

2. L-Valine:tRNAVal ligase (AMP-forming) (rxn35534_c), EC 6.1.1.9
   L-Valine + tRNA(Val) + ATP ⇌ L-Valyl-tRNA(Val) + PPi + AMP + H+  (cytosol)
   Genes: efs:EFS1_2387

3. Arginyl-tRNA synthetase (rxn30352_c), EC 6.1.1.19
   L-Arginine + tRNA(Arg) + ATP ⇌ L-Arginyl-tRNA + PPi + AMP + H+  (cytosol)
   Genes: efq:DR75_1219

4. L-Cysteine:tRNA(Cys) ligase (AMP-forming) (rxn06435_c), EC 6.1.1.16
   tRNA(Cys) + ATP + L-Cysteine ⇌ L-Cysteinyl-tRNA(Cys) + PPi + AMP + H+  (cytosol)
   Genes: mpu:MYPU_1770 or efi:OG1RF_10044

5. Alanine---Trna Ligase (rxn34556_c), EC 6.1.1.7
   tRNA(Ala) + ATP + L-Alanine ⇌ L-Alanyl-tRNA + PPi + AMP + H+  (cytosol)
   Genes: efa:EF1379

6. L-Lysine:tRNALys ligase (AMP-forming) (rxn30164_c), EC 6.1.1.6
   L-Lysine + tRNA(Lys) + ATP ⇌ L-Lysyl-tRNA + PPi + AMP  (cytosol)
   Genes: efa:EF0268 or sls:SLINC_7379 or ahk:NCTC10172_01115 or ksk:KSE_39500

7. L-Proline:tRNA(Pro) ligase (AMP-forming) (rxn06445_c), EC 6.1.1.15
   tRNA(Pro) + ATP + L-Proline ⇌ L-Prolyl-tRNA(Pro) + PPi + AMP + 2 H+  (cytosol)
   Genes: efs:EFS1_1917 or pbp:STSP1_02242

8. L-Tyrosine:tRNA(Tyr) ligase (AMP-forming) (rxn30167_c), EC 6.1.1.1
   tRNA(Tyr) + ATP + L-Tyrosine ⇌ L-Tyrosyl-tRNA(Tyr) + PPi + AMP + H+  (cytosol)
   Genes: efa:EF0633 or efa:EF1739 or mbc:MYB_02065

9. Isoleucyl-tRNA synthetase (rxn30401_c), EC 6.1.1.5
   L-Isoleucine + tRNA(Ile) + ATP ⇌ L-Isoleucyl-tRNA(Ile) + PPi + AMP + H+  (cytosol)
   Genes: ene:ENT_20840 or gxl:H845_2502

10. Histidyl-tRNA synthetase (rxn30394_c), EC 6.1.1.21
   L-Histidine + tRNA(His) + ATP ⇌ L-Histidyl-tRNA(His) + PPi + AMP + H+  (cytosol)
   Genes: efl:EF62_2333

11. L-Serine:tRNA(Ser) ligase (AMP-forming) (rxn06446_c), EC 6.1.1.11
   tRNA(Ser) + ATP + L-Serine ⇌ L-Seryl-tRNA(Ser) + PPi + AMP + 2 H+  (cytosol)
   Genes: efa:EF3292 or efl:EF62_0485

12. Glycine:tRNA(Gly) ligase (AMP-forming) (rxn35213_c), EC 6.1.1.14
   tRNA(Gly) + ATP + Glycine ⇌ Glycyl-tRNA(Gly) + PPi + AMP + H+  (cytosol)
   Genes: efa:EF2407 or efd:EFD32_2025

13. L-Leucine:tRNA(Leu) ligase (AMP-forming) (rxn30168_c), EC 6.1.1.4
   L-Leucine + tRNA(Leu) + ATP ⇌ L-Leucyl-tRNA + PPi + AMP + H+  (cytosol)
   Genes: efi:OG1RF_10534

14. L-Phenylalanine:tRNA(Ala) ligase (AMP-forming) (rxn30163_c), EC 6.1.1.20
   tRNA(Phe) + ATP + L-Phenylalanine ⇌ L-Phenylalanyl-tRNA(Phe) + PPi + AMP + H+  (cytosol)
   Genes: efs:EFS1_0944 or tey:GLW17_00560 or efa:EF1115

15. L-Threonine:tRNA(Thr) ligase (AMP-forming) (rxn30166_c), EC 6.1.1.3
   tRNA(Thr) + ATP + L-Threonine ⇌ L-Threonyl-tRNA(Thr) + PPi + AMP + 2 H+  (cytosol)
   Genes: efi:OG1RF_12159

16. L-Methionine:tRNAMet ligase (AMP-forming) (rxn30165_c), EC 6.1.1.10
   tRNA(Met) + ATP + L-Methionine ⇌ PPi + AMP + H+ + L-Methionyl-tRNA  (cytosol)
   Genes: efa:EF0930

17. Aspartyl-tRNA synthetase (rxn30161_c), EC 6.1.1.12, 6.1.1.23
   tRNA(Asp) + ATP + L-Aspartate ⇌ L-Aspartyl-tRNA(Asp) + PPi + AMP + H+  (cytosol)
   Genes: efl:EF62_2332

18. Asparaginyl-Trna Synthetase, Miotchondrial (rxn30354_c), EC 6.1.1.22
   tRNA(Asn) + ATP + L-Asparagine ⇌ PPi + AMP + H+ + Asn-tRNA(Asn)  (cytosol)
   Genes: efa:EF2371

19. Asp-tRNA(Asn):L-glutamine amido-ligase (ADP-forming) (rxn11595_c), EC 6.3.5.6
   Asn-tRNA(Asn) + ADP + Phosphate + L-Glutamate + 2 H+ ⇌ Asp-tRNA(Asn) + H2O + ATP + L-Glutamine  (cytosol)
   Genes: ert:EUR_22340 or efa:EF0726 or efs:EFS1_0571 or efa:EF0724

20. Glu-Trna(Gln):L-Glutamine Amido-Ligase(Adp-Forming) (rxn10534_c), EC 6.3.5.7
   Glu-tRNA(Gln) + H2O + ATP + L-Glutamine ⇌ Gln-tRNA(Gln) + ADP + Phosphate + L-Glutamate + H+  (cytosol)
   Genes: ert:EUR_22340 or efa:EF0726 or efs:EFS1_0571 or efa:EF0724

21. Glutamate-Trna Ligase (Glutamyl-Trna Synthetase) (Glurs), Putative (rxn31244_c), EC 6.1.1.24
   tRNA(Gln) + ATP + L-Glutamate ⇌ PPi + AMP + Glu-tRNA(Gln)  (cytosol)
   Genes: efa:EF0043